Glycerophospholipid metabolism in Subdoligranulum variabile DSM 15176 (part 1 of 2)
Subsystem of Subdoligranulum (TobyL98/RP2_gutFBA), a genome-scale metabolic model of Subdoligranulum variabile DSM 15176. It holds 150 reactions and 28 genes.

reaction | equation | compartment | EC | gene rule | PMID
AIHPDCOATA: 14-methyl-hexa-decanoyl-ACP[acyl-carrier-protein] transferase | CoA + 14-methyl-hexa-decanoyl-ACP ⇌ acyl carrier protein + fa12coa,Anteiso-C17:0 CoA Anteisoheptadecanoyl-CoA | cytosol | - | 411471.5.peg.1217 or 411471.5.peg.4290 | -
2MBCOATA: 2-methylbutanoyl-CoA[acyl-carrier-protein] transferase | 2-methylbutanoyl-CoA(4-) + acyl carrier protein ⇌ CoA + 2-methylbutanoyl-ACP,2-methylbutyryl-ACP | cytosol | - | 411471.5.peg.1217 or 411471.5.peg.4290 | -
AIPDCOATA: 12-methyl-tetra-decanoyl-ACP[acyl-carrier-protein] transferase | CoA + 12-methyl-tetra-decanoyl-ACP ⇌ acyl carrier protein + fa4coa,Anteiso-C15:0 CoA Anteisopentadecanoyl-CoA | cytosol | - | 411471.5.peg.1217 or 411471.5.peg.4290 | -
IBCOATA: 2-methylpropionyl-CoA[acyl-carrier-protein] transferase | acyl carrier protein + isobutyryl-CoA(4-) ⇌ CoA + 2-methylpropionyl-ACP,isobutyryl-ACP | cytosol | - | 411471.5.peg.1217 or 411471.5.peg.4290 | -
IHDCOATA: 14-methyl-pentadecanoyl-ACP[acyl-carrier-protein] transferase | CoA + 14-methyl-pentadecanoyl-ACP ⇌ acyl carrier protein + fa6coa,Iso-C16:0 CoA Isohexadecanoyl-CoA | cytosol | - | 411471.5.peg.1217 or 411471.5.peg.4290 | -
IHPDCOATA: 15-methyl-hexa-decanoyl-ACP[acyl-carrier-protein] transferase | CoA + 15-methyl-hexa-decanoyl-ACP ⇌ acyl carrier protein + fa11coa, Iso-C17:0 CoA Isoheptadecanoyl-CoA | cytosol | - | 411471.5.peg.1217 or 411471.5.peg.4290 | -
IPDCOATA: 13-methyl-tetra-decanoyl-ACP[acyl-carrier-protein] transferase | CoA + 13-methyl-tetra-decanoyl-ACP ⇌ acyl carrier protein + fa3coa,Iso-C15:0 CoA Isopentadecanoyl-CoA | cytosol | - | 411471.5.peg.1217 or 411471.5.peg.4290 | -
ITDCOATA: 12-methyl-tridecanoyl-ACP[acyl-carrier-protein] transferase | CoA + 12-methyl-tridecanoyl-ACP ⇌ acyl carrier protein + fa1coa,Iso-C14:0 CoA Isotetradecanoyl-CoA | cytosol | - | 411471.5.peg.1217 or 411471.5.peg.4290 | -
IVCOATA: 3-methylbutanoyl-CoA[acyl-carrier-protein] transferase | acyl carrier protein + Isovaleryl-CoA ⇌ CoA + 3-methylbutanoyl-ACP,isovaleryl-ACP | cytosol | - | 411471.5.peg.1217 or 411471.5.peg.4290 | -
PMTCOATA: hexadecanoyl-ACP[acyl-carrier-protein] transferase | CoA + Palmitoyl-ACP (n-C16:0ACP) ⇌ acyl carrier protein + Palmitoyl-CoA (n-C16:0CoA) | cytosol | - | 411471.5.peg.1217 or 411471.5.peg.4290 | -
STCOATA: stearyl-ACP[acyl-carrier-protein] transferase | CoA + Octadecanoyl-ACP (n-C18:0ACP) ⇌ acyl carrier protein + Stearoyl-CoA (n-C18:0CoA) | cytosol | - | 411471.5.peg.1217 or 411471.5.peg.4290 | -
TDCOATA: tetradecanoyl-ACP[acyl-carrier-protein] transferase | CoA + Myristoyl-ACP (n-C14:0ACP) ⇌ acyl carrier protein + Tetradecanoyl-CoA (n-C14:0CoA) | cytosol | - | 411471.5.peg.1217 or 411471.5.peg.4290 | -
ACOAAGPAT140: myristoyl-1-acylglycerol-3-phosphate O-acyltransferase | Tetradecanoyl-CoA (n-C14:0CoA) + 1-tetradecanoyl-sn-glycerol 3-phosphate → CoA + 1,2-ditetradecanoyl-sn-glycerol 3-phosphate | cytosol | - | 411471.5.peg.1742 or 411471.5.peg.4799 | -
DASYN140: CDP-diacylglycerol synthetase (n-C14:0) | H+ + 1,2-ditetradecanoyl-sn-glycerol 3-phosphate + CTP → Diphosphate + CDP-1,2-ditetradecanoylglycerol | cytosol | 2.7.7.41 | 411471.5.peg.3921 or 411471.5.peg.510 | -
PGSA140: Phosphatidylglycerol synthase (n-C14:0) | CDP-1,2-ditetradecanoylglycerol + Glycerol 3-phosphate → H+ + CMP + Phosphatidylglycerophosphate (ditetradecanoyl, n-C14:0) | cytosol | - | 411471.5.peg.1727 or 411471.5.peg.4784 | -
PGPP140: phosphatidylglycerol phosphate phosphatase (n-C14:0) | H2O + Phosphatidylglycerophosphate (ditetradecanoyl, n-C14:0) → phosphate + Phosphatidylglycerol (ditetradecanoyl, n-C14:0) | cytosol | - | 411471.5.peg.1627 or 411471.5.peg.4682 | -
CLPNS140: myristoyl-cardiolipin synthase | 2 Phosphatidylglycerol (ditetradecanoyl, n-C14:0) ⇌ Glycerol + cardiolipin (tetratetradecanoyl, n-C14:0) | cytosol | - | 411471.5.peg.2925 or 411471.5.peg.5244 | -
CLPNS160: palmitoyl-cardiolipin synthase | 2 Phosphatidylglycerol (dihexadecanoyl, n-C16:0) ⇌ Glycerol + cardiolipin (tetrahexadecanoyl, n-C16:0) | cytosol | - | 411471.5.peg.2925 or 411471.5.peg.5244 | -
CLPNS180: stearoyl-cardiolipin synthase | 2 Phosphatidylglycerol (dioctadecanoyl, n-C18:0) ⇌ Glycerol + cardiolipin (tetraoctadecanoyl, n-C18:0) | cytosol | - | 411471.5.peg.2925 or 411471.5.peg.5244 | -
CLPNSAI15: anteisopentadecanoyl-cardiolipin synthase | 2 Phosphatidylglycerol (12-methyl-tetradecanoyl, anteiso-C15) ⇌ Glycerol + cardiolipin (12-methyl-tetradecanoyl, anteiso-C15) | cytosol | - | 411471.5.peg.2925 or 411471.5.peg.5244 | -
CLPNSAI17: anteisoheptadecanoyl-cardiolipin synthase | 2 Phosphatidylglycerol (14-methyl-hexadecanoyl, anteiso-C17) ⇌ Glycerol + cardiolipin (14-methyl-hexadecanoyl, anteiso-C17) | cytosol | - | 411471.5.peg.2925 or 411471.5.peg.5244 | -
CLPNSI14: isotetradecanoyl-cardiolipin synthase | 2 Phosphatidylglycerol (12-methyltridecanoyl, iso-C14) ⇌ Glycerol + cardiolipin (12-methyl-tridecanoyl, iso-C14) | cytosol | - | 411471.5.peg.2925 or 411471.5.peg.5244 | -
CLPNSI15: isopentadecanoyl-cardiolipin synthase | 2 Phosphatidylglycerol (13-methyltetradecanoyl, iso-C15) ⇌ Glycerol + cardiolipin (13-methyl-tetradecanoyl, iso-C15) | cytosol | - | 411471.5.peg.2925 or 411471.5.peg.5244 | -
CLPNSI16: isohexadecanoyl-cardiolipin synthase | 2 Phosphatidylglycerol (14-methylpentadecanoyl, iso-C16) ⇌ Glycerol + cardiolipin (14-methyl-pentadecanoyl, iso-C16) | cytosol | - | 411471.5.peg.2925 or 411471.5.peg.5244 | -
CLPNSI17: isoheptadecanoyl-cardiolipin synthase | 2 Phosphatidylglycerol (15-methyl-hexadecanoyl, iso-C17) ⇌ Glycerol + cardiolipin (15-methyl-hexadecanoyl, iso-C17) | cytosol | - | 411471.5.peg.2925 or 411471.5.peg.5244 | -
GLYK: glycerol kinase | ATP + Glycerol → H+ + ADP + Glycerol 3-phosphate | cytosol | 2.7.1.30 | 411471.5.peg.4987 or 411471.5.peg.874 | -
G3PAT120: glycerol-3-phosphate acyltransferase (C12:0) | Dodecanoyl-ACP (n-C12:0ACP) + Glycerol 3-phosphate → acyl carrier protein + 1-acyl-sn-glycerol 3-phosphate(2-) | cytosol | 2.3.1.15 | (411471.5.peg.1154 and 411471.5.peg.5014) or (411471.5.peg.1154 and 411471.5.peg.901) or (411471.5.peg.4108 and 411471.5.peg.5014) or (411471.5.peg.4108 and 411471.5.peg.901) | -
AGPAT120: 1-tetradecanoyl-sn-glycerol 3-phosphate O-acyltransferase (n-C12:0) | Dodecanoyl-ACP (n-C12:0ACP) + 1-acyl-sn-glycerol 3-phosphate(2-) → acyl carrier protein + 1,2-didodecanoyl-sn-glycerol 3-phosphate | cytosol | 2.3.1.51 | 411471.5.peg.1742 or 411471.5.peg.4799 | -
DASYN120: CDP-diacylglycerol synthetase (n-C12:0) | H+ + CTP + 1,2-didodecanoyl-sn-glycerol 3-phosphate → Diphosphate + CDP-1,2-didodecanoylglycerol | cytosol | 2.7.7.41 | 411471.5.peg.3921 or 411471.5.peg.510 | -
PGSA120: Phosphatidylglycerol synthase (n-C12:0) | CDP-1,2-didodecanoylglycerol + Glycerol 3-phosphate → H+ + CMP + Phosphatidylglycerophosphate (didodecanoyl, n-C12:0) | cytosol | 2.7.8.5 | 411471.5.peg.1727 or 411471.5.peg.4784 | -
PGPP120: phosphatidylglycerol phosphate phosphatase (n-C14:0) | H2O + Phosphatidylglycerophosphate (didodecanoyl, n-C12:0) → phosphate + Phosphatidylglycerol (didodecanoyl, n-C12:0) | cytosol | 3.1.3.27 | 411471.5.peg.1627 or 411471.5.peg.4682 | -
LPLIPAL1A120: Lysophospholipase L1 (2-acylglycerophosphotidate, n-C12:0) | H2O + 1-acyl-sn-glycerol 3-phosphate(2-) → H+ + laurate + Glycerol 3-phosphate | cytosol | - | 411471.5.peg.1255 or 411471.5.peg.4328 | -
G3PAT140: glycerol-3-phosphate acyltransferase (C14:0) | Myristoyl-ACP (n-C14:0ACP) + Glycerol 3-phosphate → acyl carrier protein + 1-tetradecanoyl-sn-glycerol 3-phosphate | cytosol | 2.3.1.15 | (411471.5.peg.1154 and 411471.5.peg.5014) or (411471.5.peg.1154 and 411471.5.peg.901) or (411471.5.peg.4108 and 411471.5.peg.5014) or (411471.5.peg.4108 and 411471.5.peg.901) | -
AGPAT140: 1-tetradecanoyl-sn-glycerol 3-phosphate O-acyltransferase (n-C14:0) | Myristoyl-ACP (n-C14:0ACP) + 1-tetradecanoyl-sn-glycerol 3-phosphate → acyl carrier protein + 1,2-ditetradecanoyl-sn-glycerol 3-phosphate | cytosol | 2.3.1.51 | 411471.5.peg.1742 or 411471.5.peg.4799 | -
LPLIPAL1A140: Lysophospholipase L1 (2-acylglycerophosphotidate, n-C14:0) | H2O + 1-tetradecanoyl-sn-glycerol 3-phosphate → H+ + tetradecanoate (n-C14:0) + Glycerol 3-phosphate | cytosol | - | 411471.5.peg.1255 or 411471.5.peg.4328 | -
G3PAT141: glycerol-3-phosphate acyltransferase (C14:1) | cis-tetradec-7-enoyl-[acyl-carrier protein] (n-C14:1) + Glycerol 3-phosphate → acyl carrier protein + 1-tetradec-7-enoyl-sn-glycerol 3-phosphate | cytosol | 2.3.1.15 | (411471.5.peg.1154 and 411471.5.peg.5014) or (411471.5.peg.1154 and 411471.5.peg.901) or (411471.5.peg.4108 and 411471.5.peg.5014) or (411471.5.peg.4108 and 411471.5.peg.901) | -
AGPAT141: 1-tetradec-7-enoyl-sn-glycerol 3-phosphate O-acyltransferase (n-C14:1) | 1-tetradec-7-enoyl-sn-glycerol 3-phosphate + cis-tetradec-7-enoyl-[acyl-carrier protein] (n-C14:1) → acyl carrier protein + 1,2-ditetradec-7-enoyl-sn-glycerol 3-phosphate | cytosol | 2.3.1.51 | 411471.5.peg.1742 or 411471.5.peg.4799 | -
DASYN141: CDP-diacylglycerol synthetase (n-C14:1) | H+ + CTP + 1,2-ditetradec-7-enoyl-sn-glycerol 3-phosphate → Diphosphate + CDP-1,2-ditetradec-7-enoylglycerol | cytosol | 2.7.7.41 | 411471.5.peg.3921 or 411471.5.peg.510 | -
PGSA141: Phosphatidylglycerol synthase (n-C14:1) | CDP-1,2-ditetradec-7-enoylglycerol + Glycerol 3-phosphate → H+ + CMP + Phosphatidylglycerophosphate (ditetradec-7-enoyl, n-C14:1) | cytosol | - | 411471.5.peg.1727 or 411471.5.peg.4784 | -
PGPP141: phosphatidylglycerol phosphate phosphatase (n-C14:1) | H2O + Phosphatidylglycerophosphate (ditetradec-7-enoyl, n-C14:1) → phosphate + Phosphatidylglycerol (ditetradec-7-enoyl, n-C14:1) | cytosol | - | 411471.5.peg.1627 or 411471.5.peg.4682 | -
LPLIPAL1A141: Lysophospholipase L1 (2-acylglycerophosphotidate, n-C14:1) | H2O + 1-tetradec-7-enoyl-sn-glycerol 3-phosphate → H+ + Glycerol 3-phosphate + tetradecenoate (n-C14:1) | cytosol | - | 411471.5.peg.1255 or 411471.5.peg.4328 | -
G3PAT160: glycerol-3-phosphate acyltransferase (C16:0) | Palmitoyl-ACP (n-C16:0ACP) + Glycerol 3-phosphate → acyl carrier protein + 1-hexadecanoyl-sn-glycerol 3-phosphate | cytosol | 2.3.1.15 | (411471.5.peg.1154 and 411471.5.peg.5014) or (411471.5.peg.1154 and 411471.5.peg.901) or (411471.5.peg.4108 and 411471.5.peg.5014) or (411471.5.peg.4108 and 411471.5.peg.901) | -
ACOAAGPAT160: palmitoyl-1-acylglycerol-3-phosphate O-acyltransferase | Palmitoyl-CoA (n-C16:0CoA) + 1-hexadecanoyl-sn-glycerol 3-phosphate → CoA + 1,2-dihexadecanoyl-sn-glycerol 3-phosphate | cytosol | - | 411471.5.peg.1742 or 411471.5.peg.4799 | -
DASYN160: CDP-diacylglycerol synthetase (n-C16:0) | H+ + 1,2-dihexadecanoyl-sn-glycerol 3-phosphate + CTP → Diphosphate + CDP-1,2-dihexadecanoylglycerol | cytosol | 2.7.7.41 | 411471.5.peg.3921 or 411471.5.peg.510 | -
PGSA160: Phosphatidylglycerol synthase (n-C16:0) | CDP-1,2-dihexadecanoylglycerol + Glycerol 3-phosphate → H+ + CMP + Phosphatidylglycerophosphate (dihexadecanoyl, n-C16:0) | cytosol | 2.7.8.5 | 411471.5.peg.1727 or 411471.5.peg.4784 | -
PGPP160: phosphatidylglycerol phosphate phosphatase (n-C16:0) | H2O + Phosphatidylglycerophosphate (dihexadecanoyl, n-C16:0) → phosphate + Phosphatidylglycerol (dihexadecanoyl, n-C16:0) | cytosol | 3.1.3.27 | 411471.5.peg.1627 or 411471.5.peg.4682 | -
AGPAT160: 1-hexadecanoyl-sn-glycerol 3-phosphate O-acyltransferase (n-C16:0) | Palmitoyl-ACP (n-C16:0ACP) + 1-hexadecanoyl-sn-glycerol 3-phosphate → acyl carrier protein + 1,2-dihexadecanoyl-sn-glycerol 3-phosphate | cytosol | 2.3.1.51 | 411471.5.peg.1742 or 411471.5.peg.4799 | -
LPLIPAL1A160: Lysophospholipase L1 (2-acylglycerophosphotidate, n-C16:0) | H2O + 1-hexadecanoyl-sn-glycerol 3-phosphate → H+ + Hexadecanoate (n-C16:0) + Glycerol 3-phosphate | cytosol | - | 411471.5.peg.1255 or 411471.5.peg.4328 | -
G3PAT161: glycerol-3-phosphate acyltransferase (C16:1) | cis-hexadec-9-enoyl-[acyl-carrier protein] (n-C16:1) + Glycerol 3-phosphate → acyl carrier protein + 1-hexadec-9-enoyl-sn-glycerol 3-phosphate | cytosol | 2.3.1.15 | (411471.5.peg.1154 and 411471.5.peg.5014) or (411471.5.peg.1154 and 411471.5.peg.901) or (411471.5.peg.4108 and 411471.5.peg.5014) or (411471.5.peg.4108 and 411471.5.peg.901) | -
AGPAT161: 1-hexadec-7-enoyl-sn-glycerol 3-phosphate O-acyltransferase (n-C16:1) | 1-hexadec-9-enoyl-sn-glycerol 3-phosphate + cis-hexadec-9-enoyl-[acyl-carrier protein] (n-C16:1) → acyl carrier protein + 1,2-dihexadec-9-enoyl-sn-glycerol 3-phosphate | cytosol | 2.3.1.51 | 411471.5.peg.1742 or 411471.5.peg.4799 | -
DASYN161: CDP-diacylglycerol synthetase (n-C16:1) | H+ + CTP + 1,2-dihexadec-9-enoyl-sn-glycerol 3-phosphate → Diphosphate + CDP-1,2-dihexadec-9-enoylglycerol | cytosol | 2.7.7.41 | 411471.5.peg.3921 or 411471.5.peg.510 | -
PGSA161: Phosphatidylglycerol synthase (n-C16:1) | CDP-1,2-dihexadec-9-enoylglycerol + Glycerol 3-phosphate → H+ + CMP + Phosphatidylglycerophosphate (dihexadec-9-enoyl, n-C16:1) | cytosol | 2.7.8.5 | 411471.5.peg.1727 or 411471.5.peg.4784 | -
PGPP161: phosphatidylglycerol phosphate phosphatase (n-C16:1) | H2O + Phosphatidylglycerophosphate (dihexadec-9-enoyl, n-C16:1) → phosphate + Phosphatidylglycerol (dihexadec-9-enoyl, n-C16:1) | cytosol | 3.1.3.27 | 411471.5.peg.1627 or 411471.5.peg.4682 | -
LPLIPAL1A161: Lysophospholipase L1 (2-acylglycerophosphotidate, n-C16:1) | H2O + 1-hexadec-9-enoyl-sn-glycerol 3-phosphate → H+ + Hexadecenoate (n-C16:1) + Glycerol 3-phosphate | cytosol | - | 411471.5.peg.1255 or 411471.5.peg.4328 | -
G3PAT180: glycerol-3-phosphate acyltransferase (C18:0) | Octadecanoyl-ACP (n-C18:0ACP) + Glycerol 3-phosphate → acyl carrier protein + 1-octadecanoyl-sn-glycerol 3-phosphate | cytosol | 2.3.1.15 | (411471.5.peg.1154 and 411471.5.peg.5014) or (411471.5.peg.1154 and 411471.5.peg.901) or (411471.5.peg.4108 and 411471.5.peg.5014) or (411471.5.peg.4108 and 411471.5.peg.901) | -
ACOAAGPAT180: stearoyl-1-acylglycerol-3-phosphate O-acyltransferase | Stearoyl-CoA (n-C18:0CoA) + 1-octadecanoyl-sn-glycerol 3-phosphate → CoA + 1,2-dioctadecanoyl-sn-glycerol 3-phosphate | cytosol | - | 411471.5.peg.1742 or 411471.5.peg.4799 | -
DASYN180: CDP-diacylglycerol synthetase (n-C18:0) | H+ + 1,2-dioctadecanoyl-sn-glycerol 3-phosphate + CTP → Diphosphate + CDP-1,2-dioctadecanoylglycerol | cytosol | 2.7.7.41 | 411471.5.peg.3921 or 411471.5.peg.510 | -
PGSA180: Phosphatidylglycerol synthase (n-C18:0) | CDP-1,2-dioctadecanoylglycerol + Glycerol 3-phosphate → H+ + CMP + Phosphatidylglycerophosphate (dioctadecanoyl, n-C18:0) | cytosol | 2.7.8.5 | 411471.5.peg.1727 or 411471.5.peg.4784 | -
PGPP180: phosphatidylglycerol phosphate phosphatase (n-C18:0) | H2O + Phosphatidylglycerophosphate (dioctadecanoyl, n-C18:0) → phosphate + Phosphatidylglycerol (dioctadecanoyl, n-C18:0) | cytosol | 3.1.3.27 | 411471.5.peg.1627 or 411471.5.peg.4682 | -
AGPAT180: 1-octadecanoyl-sn-glycerol 3-phosphate O-acyltransferase (n-C18:0) | 1-octadecanoyl-sn-glycerol 3-phosphate + Octadecanoyl-ACP (n-C18:0ACP) → acyl carrier protein + 1,2-dioctadecanoyl-sn-glycerol 3-phosphate | cytosol | 2.3.1.51 | 411471.5.peg.1742 or 411471.5.peg.4799 | -
LPLIPAL1A180: Lysophospholipase L1 (2-acylglycerophosphotidate, n-C18:0) | H2O + 1-octadecanoyl-sn-glycerol 3-phosphate → H+ + octadecanoate (n-C18:0) + Glycerol 3-phosphate | cytosol | - | 411471.5.peg.1255 or 411471.5.peg.4328 | -
G3PAT181: glycerol-3-phosphate acyltransferase (C18:1) | cis-octadec-11-enoyl-[acyl-carrier protein] (n-C18:1) + Glycerol 3-phosphate → acyl carrier protein + 1-octadec-11-enoyl-sn-glycerol 3-phosphate | cytosol | 2.3.1.15 | (411471.5.peg.1154 and 411471.5.peg.5014) or (411471.5.peg.1154 and 411471.5.peg.901) or (411471.5.peg.4108 and 411471.5.peg.5014) or (411471.5.peg.4108 and 411471.5.peg.901) | -
AGPAT181: 1-octadec-7-enoyl-sn-glycerol 3-phosphate O-acyltransferase (n-C18:1) | 1-octadec-11-enoyl-sn-glycerol 3-phosphate + cis-octadec-11-enoyl-[acyl-carrier protein] (n-C18:1) → acyl carrier protein + 1,2-dioctadec-11-enoyl-sn-glycerol 3-phosphate | cytosol | 2.3.1.51 | 411471.5.peg.1742 or 411471.5.peg.4799 | -
DASYN181: CDP-diacylglycerol synthetase (n-C18:1) | H+ + CTP + 1,2-dioctadec-11-enoyl-sn-glycerol 3-phosphate → Diphosphate + CDP-1,2-dioctadec-11-enoylglycerol | cytosol | 2.7.7.41 | 411471.5.peg.3921 or 411471.5.peg.510 | -
PGSA181: Phosphatidylglycerol synthase (n-C18:1) | CDP-1,2-dioctadec-11-enoylglycerol + Glycerol 3-phosphate → H+ + CMP + Phosphatidylglycerophosphate (dioctadec-11-enoyl, n-C18:1) | cytosol | 2.7.8.5 | 411471.5.peg.1727 or 411471.5.peg.4784 | -
PGPP181: phosphatidylglycerol phosphate phosphatase (n-C18:1) | H2O + Phosphatidylglycerophosphate (dioctadec-11-enoyl, n-C18:1) → phosphate + Phosphatidylglycerol (dioctadec-11-enoyl, n-C18:1) | cytosol | 3.1.3.27 | 411471.5.peg.1627 or 411471.5.peg.4682 | -
LPLIPAL1A181: Lysophospholipase L1 (2-acylglycerophosphotidate, n-C18:1) | H2O + 1-octadec-11-enoyl-sn-glycerol 3-phosphate → H+ + octadecenoate (n-C18:1) + Glycerol 3-phosphate | cytosol | - | 411471.5.peg.1255 or 411471.5.peg.4328 | -
G3PATAI15: anteisopentadecanoyl-glycerol-3-phosphate O-acyltransferase | H+ + fa4coa,Anteiso-C15:0 CoA Anteisopentadecanoyl-CoA + Glycerol 3-phosphate → CoA + 1-anteisopentadecanoyl-sn-glycerol 3-phosphate (12-methyl-tetradecanoyl, anteiso-C15) | cytosol | - | (411471.5.peg.1154 and 411471.5.peg.5014) or (411471.5.peg.1154 and 411471.5.peg.901) or (411471.5.peg.4108 and 411471.5.peg.5014) or (411471.5.peg.4108 and 411471.5.peg.901) | -
ACOAAGPATAI15: anteisopentadecanoyl-1-acylglycerol-3-phosphate O-acyltransferase | 1-anteisopentadecanoyl-sn-glycerol 3-phosphate (12-methyl-tetradecanoyl, anteiso-C15) + fa4coa,Anteiso-C15:0 CoA Anteisopentadecanoyl-CoA → H+ + CoA + 1,2-dianteisopentadecanoyl-sn-glycerol 3-phosphate (12-methyl-tetradecanoyl, anteiso-C15) | cytosol | - | 411471.5.peg.1742 or 411471.5.peg.4799 | -
DASYNAI15: anteisopentadecanoyl-phosphatidate cytidylyltransferase | H+ + 1,2-dianteisopentadecanoyl-sn-glycerol 3-phosphate (12-methyl-tetradecanoyl, anteiso-C15) + CTP → Diphosphate + CDP-1,2-dianteisopentadecanoylglycerol (12-methyl-tetradecanoyl, anteiso-C15) | cytosol | - | 411471.5.peg.3921 or 411471.5.peg.510 | -
PGSAAI15: anteisopentadecanoyl-CDPdiacylglycerolsn-glycerol-3-phosphate 3-phosphatidyltransferase | CDP-1,2-dianteisopentadecanoylglycerol (12-methyl-tetradecanoyl, anteiso-C15) + Glycerol 3-phosphate → H+ + CMP + Phosphatidylglycerophosphate (12-methyl-tetradecanoyl, anteiso-C15) | cytosol | - | 411471.5.peg.1727 or 411471.5.peg.4784 | -
PGPPAI15: anteisopentadecanoyl-Phosphatidylglycerophosphate phosphohydrolase | H2O + Phosphatidylglycerophosphate (12-methyl-tetradecanoyl, anteiso-C15) → phosphate + Phosphatidylglycerol (12-methyl-tetradecanoyl, anteiso-C15) | cytosol | - | 411471.5.peg.1627 or 411471.5.peg.4682 | -
G3PATAI17: anteisoheptadecanoyl-glycerol-3-phosphate O-acyltransferase | fa12coa,Anteiso-C17:0 CoA Anteisoheptadecanoyl-CoA + Glycerol 3-phosphate → CoA + 1-anteisoheptadecanoyl-sn-glycerol 3-phosphate (14-methyl-hexadecanoyl, anteiso-C17) | cytosol | - | (411471.5.peg.1154 and 411471.5.peg.5014) or (411471.5.peg.1154 and 411471.5.peg.901) or (411471.5.peg.4108 and 411471.5.peg.5014) or (411471.5.peg.4108 and 411471.5.peg.901) | -
ACOAAGPATAI17: anteisoheptadecanoyl-1-acylglycerol-3-phosphate O-acyltransferase | 1-anteisoheptadecanoyl-sn-glycerol 3-phosphate (14-methyl-hexadecanoyl, anteiso-C17) + fa12coa,Anteiso-C17:0 CoA Anteisoheptadecanoyl-CoA → CoA + 1,2-dianteisoheptadecanoyl-sn-glycerol 3-phosphate (14-methyl-hexadecanoyl, anteiso-C17) | cytosol | - | 411471.5.peg.1742 or 411471.5.peg.4799 | -
DASYNAI17: anteisoheptadecanoyl-phosphatidate cytidylyltransferase | H+ + 1,2-dianteisoheptadecanoyl-sn-glycerol 3-phosphate (14-methyl-hexadecanoyl, anteiso-C17) + CTP → Diphosphate + CDP-1,2-dianteisoheptadecanoylglycerol (14-methyl-hexadecanoyl, anteiso-C17) | cytosol | - | 411471.5.peg.3921 or 411471.5.peg.510 | -
PGSAAI17: anteisoheptadecanoyl-CDPdiacylglycerolsn-glycerol-3-phosphate 3-phosphatidyltransferase | CDP-1,2-dianteisoheptadecanoylglycerol (14-methyl-hexadecanoyl, anteiso-C17) + Glycerol 3-phosphate → H+ + CMP + Phosphatidylglycerophosphate (14-methyl-hexadecanoyl, anteiso-C17) | cytosol | - | 411471.5.peg.1727 or 411471.5.peg.4784 | -